Porphyrin and chlorophyll metabolism in Escherichia coli O17:K52:H18 (strain UMN026 / ExPEC)
Subsystem of Path2Models BMID000000141933, a genome-scale metabolic model of Escherichia coli O17:K52:H18 (strain UMN026 / ExPEC). It holds 29 reactions and 26 genes.
The model assigns no subsystems; reactions are grouped by the KEGG pathway of their KEGG reaction, so a group may be only a fragment of its pathway. Arrows are two-way because the pipeline did not curate directions.

1. Bilirubin beta-diglucuronide glucuronosohydrolase (MNXR59751_i), EC 1.-.-.-, 3.2.1.31
   bis(beta-glucosyluronate)bilirubin + 2 H2O + 3 AH2 <-> 2 D-glucopyranuronate + 3 an oxidized electron acceptor + D-Urobilinogen  (intracellular)
   Genes: ECUMN_1906
   KEGG R04979

2. protoheme IX farnesyltransferase (MNXR55622_i), EC 2.5.1.-
   H2O + heme b + Farnesyl diphosphate <-> diphosphate(3-) + ferroheme o  (intracellular)
   Genes: ECUMN_0467
   KEGG R07411

3. L-glutamate:tRNA(Glu) ligase (AMP-forming) (MNXR48752_i), EC 6.1.1.17, 6.1.1.24
   ATP + L-glutamate + tRNA(Glu) <-> diphosphate(3-) + AMP + L-glutamyl-tRNA(Glu)  (intracellular)
   Genes: ECUMN_2727
   KEGG R05578

4. L-glutamate-semialdehyde: NADP+ oxidoreductase(L-glutamyl-tRNA(Glu)-forming) (MNXR48203_i), EC 1.2.1.70
   H(+) + NADPH + L-glutamyl-tRNA(Glu) <-> (S)-4-amino-5-oxopentanoic acid zwitterion + NADP(+) + tRNA(Glu)  (intracellular)
   Genes: ECUMN_1507
   KEGG R04109

5. (S)-4-Amino-5-oxopentanoate 4,5-aminomutase (MNXR2422_i), EC 5.4.3.8
   5-aminolevulinate <-> (S)-4-amino-5-oxopentanoic acid zwitterion  (intracellular)
   Genes: ECUMN_0151
   KEGG R02272

6. R05222 (MNXR356_i), EC 2.7.7.62
   H(+) + GTP + adenosylcobinamide phosphate(1-) <-> diphosphate(3-) + adenosylcobinamide-GDP  (intracellular)
   Genes: ECUMN_2329
   KEGG R05222

7. R05223 (MNXR496_i), EC 2.7.8.26
   H(+) + GMP(3-) + adenosylcobalamin <-> adenosylcobinamide-GDP + alpha-ribazole  (intracellular)
   Genes: ECUMN_2328
   KEGG R05223

8. R04594 (MNXR4671_i), EC 3.1.3.73
   alpha-ribazole + phosphate <-> alpha-ribazole 5'-phosphate(2-) + H2O  (intracellular)
   Genes: ECUMN_0732
   KEGG R04594

9. Nicotinate-nucleotide:dimethylbenzimidazole phospho-D-ribosyltransferase (MNXR3837_i), EC 2.4.2.21
   H(+) + alpha-ribazole 5'-phosphate(2-) + nicotinate <-> 5,6-dimethylbenzimidazole + nicotinate beta-D-ribonucleotide  (intracellular)
   Genes: ECUMN_2327
   KEGG R04148

10. protoheme ferro-lyase (protoporphyrin-forming) (MNXR55401_i), EC 4.99.1.1
   2 H(+) + heme b <-> Fe(2+) + Protoporphyrin  (intracellular)
   Genes: ECUMN_0514
   KEGG R00310

11. Fe(II):oxygen oxidoreductase (MNXR2250_i), EC 1.16.3.1
   4 H(+) + 4 Fe(2+) + dioxygen <-> 4 Fe(3+) + 2 H2O  (intracellular)
   Genes: ECUMN_2200
   KEGG R00078

12. S-Adenosyl-L-methionine:uroporphyrin-III C-methyltransferase (MNXR55914_i), EC 4.99.1.4
   H(+) + 2 H(+) + siroheme <-> Fe(2+) + sirohydrochlorin  (intracellular)
   Genes: ECUMN_3831
   KEGG R02864

13. S-Adenosyl-L-methionine:uroporphyrin-III C-methyltransferase (MNXR32398_i), EC 1.3.1.76, 2.1.1.107
   H(+) + NADH(2-) + sirohydrochlorin <-> NAD(+) + dihydrosirohydrochlorin  (intracellular)
   Genes: ECUMN_3831
   KEGG R03947

14. S-adenosyl-L-methionine:uroporphyrin-III C-methyltransferase (MNXR32574_i), EC 2.1.1.107
   H(+) + 2 S-adenosyl-L-homocysteine + dihydrosirohydrochlorin <-> 2 S-adenosyl-L-methionine + uroporphyrinogen III(8-)  (intracellular)
   Genes: ECUMN_3831 or ECUMN_4327
   KEGG R03194

15. coproporphyrinogen-III:S-adenosyl-L-methionine oxidoreductase(decarboxylating) (MNXR1273_i), EC 1.3.99.22
   2 CO(2) + 2 5'-deoxyadenosine + protoporphyrinogen(2-) + 2 L-methionine zwitterion <-> 2 S-adenosyl-L-methionine + coproporphyrinogen III(4-)  (intracellular)
   Genes: ECUMN_3307 or ECUMN_4003 or ECUMN_4390 or ECUMN_2757
   KEGG R06895

16. Coproporphyrinogen:oxygen oxidoreductase(decarboxylating) (MNXR1272_i), EC 1.3.3.3
   2 H(+) + dioxygen + coproporphyrinogen III(4-) <-> 2 CO(2) + 2 H2O + protoporphyrinogen(2-)  (intracellular)
   Genes: ECUMN_2757 or ECUMN_3307 or ECUMN_4003 or ECUMN_4390
   KEGG R03220

17. Uroporphyrinogen-III carboxy-lyase (MNXR5288_i), EC 4.1.1.37
   4 H(+) + uroporphyrinogen III(8-) <-> 4 CO(2) + coproporphyrinogen III(4-)  (intracellular)
   Genes: ECUMN_4521
   KEGG R03197

18. Uroporphyrinogen I carboxy-lyase (MNXR5289_i), EC 4.1.1.37
   4 H(+) + uroporphyrinogen I <-> 4 CO(2) + coproporphyrinogen I  (intracellular)
   Genes: ECUMN_4521
   KEGG R04972

19. protoporphyrinogen IX:menaquinone oxidoreductase (MNXR61165_i), EC 1.3.5.3
   Protoporphyrin + 3 Menaquinol <-> protoporphyrinogen(2-) + 3 Menaquinone  (intracellular)
   Genes: ECUMN_4374
   KEGG R09489

20. protoporphyrinogen-IX:oxygen oxidoreductase (MNXR56673_i), EC 1.3.3.4
   3 hydrogen peroxide + Protoporphyrin <-> protoporphyrinogen(2-) + 3 dioxygen  (intracellular)
   Genes: ECUMN_4374
   KEGG R03222

21. Hydroxymethylbilane hydro-lyase(cyclizing) (MNXR5287_i), EC 4.2.1.75
   H2O + uroporphyrinogen III(8-) <-> preuroporphyrinogen(8-)  (intracellular)
   Genes: ECUMN_4328
   KEGG R03165

22. porphobilinogen:(4-[2-carboxyethyl]-3-[carboxymethyl]pyrrol-2-yl)methyltransferase (hydrolysing) (MNXR2980_i), EC 2.5.1.61, 4.2.1.24, 4.3.1.8
   H2O + 4 porphobilinogen(1-) <-> 4 NH4(+) + preuroporphyrinogen(8-)  (intracellular)
   Genes: ECUMN_4329
   KEGG R00084

23. NADH:cob(III)alamine oxidoreductase (MNXR59111_i), EC 1.16.1.3
   H(+) + 2 H2O + NAD(+) + 2 cob(II)alamin <-> 2 H(+) + NADH(2-) + 2 hydroxocobalamin  (intracellular)
   Genes: ECUMN_4368
   KEGG R00097

24. 5-aminolevulinate hydro-lyase (adding 5-aminolevulinate and cyclizing; porphobilinogen-forming) (MNXR4380_i), EC 4.2.1.24
   H(+) + 2 H2O + porphobilinogen(1-) <-> 2 5-aminolevulinate  (intracellular)
   Genes: ECUMN_0409
   KEGG R00036

25. ATP:cob(I)yrinic acid-a,c-diamide Cobeta-adenosyltransferase (MNXR55175_i), EC 2.5.1.17
   H(+) + ATP + Cob(I)yrinate a,c diamide <-> adenosylcob(III)yrinate a,c-diamide + triphosphate(4-)  (intracellular)
   Genes: ECUMN_0809 or ECUMN_1568
   KEGG R05220

26. ATP:cobinamide Cobeta-adenosyltransferase (MNXR1053_i), EC 2.5.1.17
   H(+) + cob(I)inamide + ATP <-> triphosphate(4-) + adenosylcobinamide  (intracellular)
   Genes: ECUMN_0809 or ECUMN_1568
   KEGG R07268

27. R05221 (MNXR495_i), EC 2.7.1.156
   H(+) + ADP + adenosylcobinamide phosphate(1-) <-> ATP + adenosylcobinamide  (intracellular)
   Genes: ECUMN_2329
   KEGG R05221

28. R06558 (MNXR60183_i), EC 2.7.1.156
   H(+) + GTP + adenosylcobinamide <-> H(+) + GDP(2-) + adenosylcobinamide phosphate(1-)  (intracellular)
   Genes: ECUMN_2329
   KEGG R06558

29. ATP:cob(I)alamin Co-beta-adenosyltransferase (MNXR39725_i), EC 2.5.1.17
   H(+) + ATP + cob(I)alamin <-> triphosphate(4-) + adenosylcobalamin  (intracellular)
   Genes: ECUMN_2771
   KEGG R01492

Genes: ECUMN_3307, ECUMN_4003, ECUMN_4390, ECUMN_2757, ECUMN_4368, ECUMN_1906, ECUMN_0467, ECUMN_0514, ECUMN_2200, ECUMN_4521, ECUMN_4328, ECUMN_3831, ECUMN_4327, ECUMN_4329, ECUMN_0409, ECUMN_0151, ECUMN_1507, ECUMN_2727, ECUMN_0809, ECUMN_1568, ECUMN_2329, ECUMN_2771, ECUMN_2328, ECUMN_0732, ECUMN_2327, ECUMN_4374